EMBL GEMs Clostridium polysaccharolyticum DSM 1801: Glutamate metabolism
Organism: Clostridium polysaccharolyticum DSM 1801
3 reactions and 5 genes.
The model file names no subsystems; reactions are grouped by the subsystem or pathway that their identifiers have in BiGG, VMH, KEGG or MetaCyc, so a group may be only a fragment of its pathway.

reaction | equation | compartment | EC | gene rule | PMID
Glutamine synthetase | ATP + L-Glutamate + Ammonium → ADP + L-Glutamine + H+ + Phosphate | cytosol | 6.3.1.2 | WP_092475923.1 or WP_092478195.1 | -
Glutamate synthase (NADPH) | 2-Oxoglutarate + L-Glutamine + H+ + NADPH → 2 L-Glutamate + NADP+ | cytosol | 1.4.1.13 | WP_092476467.1 and WP_092476802.1 | -
Glutamate dehydrogenase (NADP) | L-Glutamate + H2O + NADP+ ⇌ 2-Oxoglutarate + H+ + NADPH + Ammonium | cytosol | 1.4.1.4 | WP_092478883.1 | -

Genes: WP_092475923.1, WP_092478195.1, WP_092478883.1, WP_092476467.1, WP_092476802.1